EMBL GEMs Streptococcus equinus AG46: Cell Envelope Biosynthesis
Organism: Streptococcus equinus AG46
102 reactions and 29 genes.
The model file names no subsystems; reactions are grouped by the subsystem or pathway that their identifiers have in BiGG, VMH, KEGG or MetaCyc, so a group may be only a fragment of its pathway.

1. 3-oxoacyl-[acyl-carrier-protein] reductase (n-C4:0), EC 1.1.1.100
   Acetoacetyl-ACP + H+ + NADPH <-> (3R)-3-Hydroxyacyl-[acyl-carrier protein] + NADP+  (cytosol)
   Genes: fabG

2. 3-hydroxyacyl-[acyl-carrier-protein] dehydratase (n-C4:0), EC 4.2.1.58
   (3R)-3-Hydroxyacyl-[acyl-carrier protein] -> But-2-enoyl-[acyl-carrier protein] + H2O  (cytosol)
   Genes: fabZ or WP_033151878.1

3. Enoyl-[acyl-carrier-protein] reductase (NADH) (n-C4:0), EC 2.3.1.-
   But-2-enoyl-[acyl-carrier protein] + H+ + NADH -> Butyryl-ACP (n-C4:0ACP) + NAD+  (cytosol)
   Genes: fabK

4. 3-oxoacyl-[acyl-carrier-protein] synthase (n-C6:0), EC 2.3.1.86
   Butyryl-ACP (n-C4:0ACP) + H+ + Malonyl-[acyl-carrier protein] -> 3-Oxohexanoyl-[acyl-carrier protein] + Acyl carrier protein + CO2  (cytosol)
   Genes: fabF

5. 3-oxoacyl-[acyl-carrier-protein] reductase (n-C6:0), EC 2.3.1.86
   3-Oxohexanoyl-[acyl-carrier protein] + H+ + NADPH <-> (R)-3-Hydroxyhexanoyl-[acyl-carrier protein] + NADP+  (cytosol)
   Genes: fabG

6. 3-hydroxyacyl-[acyl-carrier-protein] dehydratase (n-C6:0), EC 4.2.1.59
   (R)-3-Hydroxyhexanoyl-[acyl-carrier protein] -> H2O + Trans-Hex-2-enoyl-[acyl-carrier protein]  (cytosol)
   Genes: fabZ or WP_033151878.1

7. Enoyl-[acyl-carrier-protein] reductase (NADH) (n-C6:0), EC 2.3.1.-
   H+ + NADH + Trans-Hex-2-enoyl-[acyl-carrier protein] -> Hexanoyl-ACP (n-C6:0ACP) + NAD+  (cytosol)
   Genes: fabK

8. 3-oxoacyl-[acyl-carrier-protein] synthase (n-C8:0), EC 2.3.1.86
   H+ + Hexanoyl-ACP (n-C6:0ACP) + Malonyl-[acyl-carrier protein] -> 3-Oxooctanoyl-[acyl-carrier protein] + Acyl carrier protein + CO2  (cytosol)
   Genes: fabF

9. 3-oxoacyl-[acyl-carrier-protein] reductase (n-C8:0), EC 2.3.1.86
   3-Oxooctanoyl-[acyl-carrier protein] + H+ + NADPH <-> (R)-3-Hydroxyoctanoyl-[acyl-carrier protein] + NADP+  (cytosol)
   Genes: fabG

10. 3-hydroxyacyl-[acyl-carrier-protein] dehydratase (n-C8:0), EC 4.2.1.59
   (R)-3-Hydroxyoctanoyl-[acyl-carrier protein] -> H2O + Trans-Oct-2-enoyl-[acyl-carrier protein]  (cytosol)
   Genes: fabZ or WP_033151878.1

11. Enoyl-[acyl-carrier-protein] reductase (NADH) (n-C8:0), EC 2.3.1.-
   H+ + NADH + Trans-Oct-2-enoyl-[acyl-carrier protein] -> NAD+ + Octanoyl-ACP (n-C8:0ACP)  (cytosol)
   Genes: fabK

12. 3-oxoacyl-[acyl-carrier-protein] synthase (n-C10:0), EC 2.3.1.86
   H+ + Malonyl-[acyl-carrier protein] + Octanoyl-ACP (n-C8:0ACP) -> 3-Oxodecanoyl-[acyl-carrier protein] + Acyl carrier protein + CO2  (cytosol)
   Genes: fabF

13. 3-oxoacyl-[acyl-carrier-protein] reductase (n-C10:0), EC 2.3.1.86
   3-Oxodecanoyl-[acyl-carrier protein] + H+ + NADPH <-> (R)-3-Hydroxydecanoyl-[acyl-carrier protein] + NADP+  (cytosol)
   Genes: fabG

14. 3-hydroxyacyl-[acyl-carrier-protein] dehydratase (n-C10:0), EC 4.2.1.59
   (R)-3-Hydroxydecanoyl-[acyl-carrier protein] -> H2O + Trans-Dec-2-enoyl-[acyl-carrier protein]  (cytosol)
   Genes: fabZ or WP_033151878.1

15. Enoyl-[acyl-carrier-protein] reductase (NADH) (n-C10:0), EC 2.3.1.-
   H+ + NADH + Trans-Dec-2-enoyl-[acyl-carrier protein] -> Decanoyl-ACP (n-C10:0ACP) + NAD+  (cytosol)
   Genes: fabK

16. 3-oxoacyl-[acyl-carrier-protein] synthase (n-C12:0), EC 2.3.1.86
   Decanoyl-ACP (n-C10:0ACP) + H+ + Malonyl-[acyl-carrier protein] -> 3-Oxododecanoyl-[acyl-carrier protein] + Acyl carrier protein + CO2  (cytosol)
   Genes: fabF

17. 3-oxoacyl-[acyl-carrier-protein] reductase (n-C12:0), EC 2.3.1.86
   3-Oxododecanoyl-[acyl-carrier protein] + H+ + NADPH <-> (R)-3-Hydroxydodecanoyl-[acyl-carrier protein] + NADP+  (cytosol)
   Genes: fabG

18. 3-hydroxyacyl-[acyl-carrier-protein] dehydratase (n-C12:0), EC 4.2.1.59
   (R)-3-Hydroxydodecanoyl-[acyl-carrier protein] -> H2O + Trans-Dodec-2-enoyl-[acyl-carrier protein]  (cytosol)
   Genes: fabZ or WP_033151878.1

19. Enoyl-[acyl-carrier-protein] reductase (NADH) (n-C12:0), EC 2.3.1.-
   H+ + NADH + Trans-Dodec-2-enoyl-[acyl-carrier protein] -> Dodecanoyl-ACP (n-C12:0ACP) + NAD+  (cytosol)
   Genes: fabK

20. 3-oxoacyl-[acyl-carrier-protein] synthase (n-C14:0), EC 2.3.1.86
   Dodecanoyl-ACP (n-C12:0ACP) + H+ + Malonyl-[acyl-carrier protein] -> 3-Oxotetradecanoyl-[acyl-carrier protein] + Acyl carrier protein + CO2  (cytosol)
   Genes: fabF

21. 3-oxoacyl-[acyl-carrier-protein] reductase (n-C14:0), EC 2.3.1.86
   3-Oxotetradecanoyl-[acyl-carrier protein] + H+ + NADPH <-> (R)-3-Hydroxytetradecanoyl-[acyl-carrier protein] + NADP+  (cytosol)
   Genes: fabG

22. 3-hydroxyacyl-[acyl-carrier-protein] dehydratase (n-C14:0), EC 4.2.1.59
   (R)-3-Hydroxytetradecanoyl-[acyl-carrier protein] -> H2O + Trans-Tetradec-2-enoyl-[acyl-carrier protein]  (cytosol)
   Genes: fabZ or WP_033151878.1

23. Enoyl-[acyl-carrier-protein] reductase (NADH) (n-C14:0), EC 2.3.1.-
   H+ + NADH + Trans-Tetradec-2-enoyl-[acyl-carrier protein] -> Myristoyl-ACP (n-C14:0ACP) + NAD+  (cytosol)
   Genes: fabK

24. 3-oxoacyl-[acyl-carrier-protein] synthase (n-C16:0), EC 2.3.1.86
   H+ + Malonyl-[acyl-carrier protein] + Myristoyl-ACP (n-C14:0ACP) -> 3-Oxohexadecanoyl-[acyl-carrier protein] + Acyl carrier protein + CO2  (cytosol)
   Genes: fabF

25. 3-oxoacyl-[acyl-carrier-protein] reductase (n-C16:0), EC 2.3.1.86
   3-Oxohexadecanoyl-[acyl-carrier protein] + H+ + NADPH <-> R-3-hydroxypalmitoyl-[acyl-carrier protein] + NADP+  (cytosol)
   Genes: fabG

26. 3-hydroxyacyl-[acyl-carrier-protein] dehydratase (n-C16:0), EC 4.2.1.59
   R-3-hydroxypalmitoyl-[acyl-carrier protein] -> H2O + Trans-Hexadec-2-enoyl-[acyl-carrier protein]  (cytosol)
   Genes: fabZ or WP_033151878.1

27. Enoyl-[acyl-carrier-protein] reductase (NADH) (n-C16:0), EC 1.3.1.9
   H+ + NADH + Trans-Hexadec-2-enoyl-[acyl-carrier protein] -> NAD+ + Palmitoyl-ACP (n-C16:0ACP)  (cytosol)
   Genes: fabK

28. 3-oxoacyl-[acyl-carrier-protein] synthase (n-C18:0), EC 2.3.1.41
   H+ + Malonyl-[acyl-carrier protein] + Palmitoyl-ACP (n-C16:0ACP) -> 3-Oxooctadecanoyl-[acyl-carrier protein] + Acyl carrier protein + CO2  (cytosol)
   Genes: fabF

29. 3-oxoacyl-[acyl-carrier-protein] reductase (n-C18:0), EC 1.1.1.100
   3-Oxooctadecanoyl-[acyl-carrier protein] + H+ + NADPH <-> (R)-3-Hydroxyoctadecanoyl-[acyl-carrier protein] + NADP+  (cytosol)
   Genes: fabG

30. 3-hydroxyacyl-[acyl-carrier-protein] dehydratase (n-C18:0), EC 4.2.1.61
   (R)-3-Hydroxyoctadecanoyl-[acyl-carrier protein] -> H2O + Trans-octadec-2-enoyl-[acyl-carrier protein]  (cytosol)
   Genes: fabZ or WP_033151878.1

31. Enoyl-[acyl-carrier-protein] reductase (NADH) (n-C18:0), EC 1.3.1.9
   H+ + NADH + Trans-octadec-2-enoyl-[acyl-carrier protein] -> NAD+ + Octadecanoyl-ACP (n-C18:0ACP)  (cytosol)
   Genes: fabK

32. Acyl-[acyl-carrier-protein] synthetase (n-C14:0), EC 6.2.1.20
   Acyl carrier protein + ATP + Tetradecanoate (n-C14:0) -> AMP + Myristoyl-ACP (n-C14:0ACP) + Diphosphate  (cytosol)

33. Acyl-[acyl-carrier-protein] synthetase  (n-C14:1), EC 6.2.1.20
   Acyl carrier protein + ATP + Tetradecenoate (n-C14:1) -> AMP + Diphosphate + Cis-tetradec-7-enoyl-[acyl-carrier protein] (n-C14:1)  (cytosol)

34. 3-oxoacyl-[acyl-carrier-protein] synthase (n-C16:1), EC 2.3.1.41
   H+ + Malonyl-[acyl-carrier protein] + Cis-tetradec-7-enoyl-[acyl-carrier protein] (n-C14:1) -> 3-oxo-cis-palm-9-eoyl-[acyl-carrier protein] + Acyl carrier protein + CO2  (cytosol)
   Genes: fabF

35. 3-oxoacyl-[acyl-carrier-protein] reductase (n-C16:1), EC 1.1.1.100
   3-oxo-cis-palm-9-eoyl-[acyl-carrier protein] + H+ + NADPH -> (R)-3-hydroxy-cis-palm-9-eoyl-[acyl-carrier protein] + NADP+  (cytosol)
   Genes: fabG

36. 3-hydroxyacyl-[acyl-carrier-protein] dehydratase (n-C16:1), EC 4.2.1.61
   (R)-3-hydroxy-cis-palm-9-eoyl-[acyl-carrier protein] -> H2O + Trans-3-cis-9-palmitoleoyl-[acyl-carrier protein]  (cytosol)
   Genes: fabZ or WP_033151878.1

37. Enoyl-[acyl-carrier-protein] reductase (NADH) (n-C16:1), EC 1.3.1.9
   H+ + NADH + Trans-3-cis-9-palmitoleoyl-[acyl-carrier protein] -> Cis-hexadec-9-enoyl-[acyl-carrier protein] (n-C16:1) + NAD+  (cytosol)
   Genes: fabK

38. 3-oxoacyl-[acyl-carrier-protein] synthase (n-C18:1), EC 2.3.1.179
   H+ + Cis-hexadec-9-enoyl-[acyl-carrier protein] (n-C16:1) + Malonyl-[acyl-carrier protein] -> 3-oxo-cis-vacc-11-enoyl-[acyl-carrier protein] + Acyl carrier protein + CO2  (cytosol)
   Genes: fabF

39. 3-oxoacyl-[acyl-carrier-protein] reductase (n-C18:1), EC 1.1.1.100
   3-oxo-cis-vacc-11-enoyl-[acyl-carrier protein] + H+ + NADPH -> (R)-3-hydroxy-cis-vacc-11-enoyl-[acyl-carrier protein] + NADP+  (cytosol)
   Genes: fabG

40. 3-hydroxyacyl-[acyl-carrier-protein] dehydratase (n-C18:1), EC 4.2.1.61
   (R)-3-hydroxy-cis-vacc-11-enoyl-[acyl-carrier protein] -> H2O + Trans-3-cis-11-vacceoyl-[acyl-carrier protein]  (cytosol)
   Genes: fabZ or WP_033151878.1

41. Enoyl-[acyl-carrier-protein] reductase (NADH) (n-C18:1), EC 1.3.1.9
   H+ + NADH + Trans-3-cis-11-vacceoyl-[acyl-carrier protein] -> NAD+ + Cis-octadec-11-enoyl-[acyl-carrier protein] (n-C18:1)  (cytosol)
   Genes: fabK

42. Acyl-[acyl-carrier-protein] synthetase  (n-C16:0), EC 6.2.1.20
   Acyl carrier protein + ATP + Hexadecanoate (n-C16:0) -> AMP + Palmitoyl-ACP (n-C16:0ACP) + Diphosphate  (cytosol)

43. Acyl-[acyl-carrier-protein] synthetase  (n-C16:1)
   Acyl carrier protein + ATP + Hexadecenoate (n-C16:1) -> AMP + Cis-hexadec-9-enoyl-[acyl-carrier protein] (n-C16:1) + Diphosphate  (cytosol)

44. Acyl-[acyl-carrier-protein] synthetase  (n-C18:1)
   Acyl carrier protein + ATP + Octadecenoate (n-C18:1) -> AMP + Cis-octadec-11-enoyl-[acyl-carrier protein] (n-C18:1) + Diphosphate  (cytosol)

45. Acyl-[acyl-carrier-protein] synthetase  (n-C18:0), EC 6.2.1.20
   Acyl carrier protein + ATP + Octadecanoate (n-C18:0) -> AMP + Octadecanoyl-ACP (n-C18:0ACP) + Diphosphate  (cytosol)

46. Acyl-[acyl-carrier-protein] synthetase  (n-C12:0), EC 6.2.1.
   Acyl carrier protein + ATP + Dodecanoate (n-C12:0) -> AMP + Dodecanoyl-ACP (n-C12:0ACP) + Diphosphate  (cytosol)

47. Trans-2-decenoyl-ACP isomerase
   Trans-Dec-2-enoyl-[acyl-carrier protein] <-> Cis-dec-3-enoyl-[acyl-carrier protein] (n-C10:1)  (cytosol)
   Genes: WP_033151878.1

48. 3-oxoacyl-[acyl-carrier-protein] synthase (n-C12:1), EC 2.3.1.41
   Cis-dec-3-enoyl-[acyl-carrier protein] (n-C10:1) + H+ + Malonyl-[acyl-carrier protein] -> 3-oxo-cis-dodec-5-enoyl-[acyl-carrier protein] + Acyl carrier protein + CO2  (cytosol)
   Genes: fabF

49. 3-oxoacyl-[acyl-carrier-protein] reductase (n-C12:1), EC 1.1.1.100
   3-oxo-cis-dodec-5-enoyl-[acyl-carrier protein] + H+ + NADPH -> (R)-3-hydroxy-cis-dodec-5-enoyl-[acyl-carrier protein] + NADP+  (cytosol)
   Genes: fabG

50. 3-hydroxyacyl-[acyl-carrier-protein] dehydratase (n-C12:1), EC 4.2.1.61
   (R)-3-hydroxy-cis-dodec-5-enoyl-[acyl-carrier protein] -> H2O + Trans-3-cis-5-dodecenoyl-[acyl-carrier protein]  (cytosol)
   Genes: fabZ or WP_033151878.1

51. Enoyl-[acyl-carrier-protein] reductase (NADH) (n-C12:1), EC 1.3.1.9
   H+ + NADH + Trans-3-cis-5-dodecenoyl-[acyl-carrier protein] -> Cis-dodec-5-enoyl-[acyl-carrier protein] (n-C12:1) + NAD+  (cytosol)
   Genes: fabK

52. 3-oxoacyl-[acyl-carrier-protein] synthase (n-C14:1), EC 2.3.1.41
   Cis-dodec-5-enoyl-[acyl-carrier protein] (n-C12:1) + H+ + Malonyl-[acyl-carrier protein] -> 3-oxo-cis-myristol-7-eoyl-[acyl-carrier protein] + Acyl carrier protein + CO2  (cytosol)
   Genes: fabF

53. 3-oxoacyl-[acyl-carrier-protein] reductase (n-C14:1), EC 1.1.1.100
   3-oxo-cis-myristol-7-eoyl-[acyl-carrier protein] + H+ + NADPH -> (R)-3-hydroxy-cis-myristol-7-eoyl-[acyl-carrier protein] + NADP+  (cytosol)
   Genes: fabG

54. 3-hydroxyacyl-[acyl-carrier-protein] dehydratase (n-C14:1), EC 4.2.1.61
   (R)-3-hydroxy-cis-myristol-7-eoyl-[acyl-carrier protein] -> H2O + Trans-3-cis-7-myristoleoyl-[acyl-carrier protein]  (cytosol)
   Genes: fabZ or WP_033151878.1

55. Enoyl-[acyl-carrier-protein] reductase (NADH) (n-C14:1), EC 1.3.1.9
   H+ + NADH + Trans-3-cis-7-myristoleoyl-[acyl-carrier protein] -> NAD+ + Cis-tetradec-7-enoyl-[acyl-carrier protein] (n-C14:1)  (cytosol)
   Genes: fabK

56. Fatty-acyl-ACP hydrolase, EC 3.1.2.21
   H2O + Octanoyl-ACP (n-C8:0ACP) -> Acyl carrier protein + H+ + Octanoate (n-C8:0)  (cytosol)

57. D-alanine-D-alanine ligase (reversible), EC 6.3.2.4
   2 D-Alanine + ATP <-> ADP + D-Alanyl-D-alanine + H+ + Phosphate  (cytosol)
   Genes: WP_027967937.1

58. UDP-N-acetylmuramoyl-L-alanyl-D-glutamyl-meso-2,6-diaminopimeloyl-D-alanyl-D-alanine synthetase, EC 6.3.2.10
   D-Alanyl-D-alanine + ATP + UDP-N-acetylmuramoyl-L-alanyl-D-gamma-glutamyl-meso-2,6-diaminopimelate -> ADP + H+ + Phosphate + UDP-N-acetylmuramoyl-L-alanyl-D-glutamyl-meso-2,6-diaminopimeloyl-D-alanyl-D-alanine  (cytosol)
   Genes: WP_045798126.1

59. Phospho-N-acetylmuramoyl-pentapeptide-transferase (meso-2,6-diaminopimelate), EC 2.7.8.13
   Undecaprenyl phosphate + UDP-N-acetylmuramoyl-L-alanyl-D-glutamyl-meso-2,6-diaminopimeloyl-D-alanyl-D-alanine -> Undecaprenyl-diphospho-N-acetylmuramoyl-L-alanyl-D-glutamyl-meso-2,6-diaminopimeloyl-D-alanyl-D-alanine + UMP  (cytosol)
   Genes: WP_024344634.1

60. UDP-N-acetylglucosamine-N-acetylmuramyl-(pentapeptide)pyrophosphoryl-undecaprenol N-acetylglucosamine transferase, EC 2.4.1.227
   UDP-N-acetyl-D-glucosamine + Undecaprenyl-diphospho-N-acetylmuramoyl-L-alanyl-D-glutamyl-meso-2,6-diaminopimeloyl-D-alanyl-D-alanine -> H+ + Undecaprenyl-diphospho-N-acetylmuramoyl-(N-acetylglucosamine)-L-ala-D-glu-meso-2,6-diaminopimeloyl-D-ala-D-ala + UDP  (cytosol)
   Genes: ACN0NP_RS07425

61. Fatty-acid-CoA ligase (tetradecenoate transport via vectoral Co-A coupling)
   ATP [cytosol] + CoA [cytosol] + H+ [periplasm] + Tetradecenoate (n-C14:1) [periplasm] -> AMP [cytosol] + H+ [cytosol] + Diphosphate [cytosol] + Tetradecenoyl-CoA (n-C14:1CoA) [cytosol]

62. Fatty-acid-CoA thioesterase (tetradecenoate)
   H2O + Tetradecenoyl-CoA (n-C14:1CoA) -> CoA + H+ + Tetradecenoate (n-C14:1)  (cytosol)

63. Fatty-acid-CoA ligase (hexadecenoate transport via vectoral Co-A coupling)
   ATP [cytosol] + CoA [cytosol] + H+ [periplasm] + Hexadecenoate (n-C16:1) [periplasm] -> AMP [cytosol] + H+ [cytosol] + Hexadecenoyl-CoA (n-C16:1CoA) [cytosol] + Diphosphate [cytosol]

64. Fatty-acid-CoA thioesterase (hexadecenoate)
   H2O + Hexadecenoyl-CoA (n-C16:1CoA) -> CoA + H+ + Hexadecenoate (n-C16:1)  (cytosol)

65. Glucosamine-1-phosphate N-acetyltransferase, EC 2.3.1.157
   Acetyl-CoA + D-Glucosamine 1-phosphate -> N-Acetyl-D-glucosamine 1-phosphate + CoA + H+  (cytosol)

66. UDP-N-acetylglucosamine diphosphorylase, EC 2.7.7.23
   N-Acetyl-D-glucosamine 1-phosphate + H+ + UTP -> Diphosphate + UDP-N-acetyl-D-glucosamine  (cytosol)

67. UDP-N-acetylglucosamine 1-carboxyvinyltransferase, EC 2.5.1.7
   Phosphoenolpyruvate + UDP-N-acetyl-D-glucosamine -> Phosphate + UDP-N-acetyl-3-O-(1-carboxyvinyl)-D-glucosamine  (cytosol)
   Genes: murA or WP_045798085.1

68. UDP-N-acetylenolpyruvoylglucosamine reductase, EC 1.3.1.98
   H+ + NADPH + UDP-N-acetyl-3-O-(1-carboxyvinyl)-D-glucosamine -> NADP+ + UDP-N-acetylmuramate  (cytosol)
   Genes: murB

69. UDP-N-acetylmuramoyl-L-alanine synthetase, EC 6.3.2.8
   L-Alanine + ATP + UDP-N-acetylmuramate -> ADP + H+ + Phosphate + UDP-N-acetylmuramoyl-L-alanine  (cytosol)
   Genes: WP_024343631.1

70. UDP-N-acetylmuramoyl-L-alanyl-D-glutamate synthetase, EC 6.3.2.9
   ATP + D-Glutamate + UDP-N-acetylmuramoyl-L-alanine -> ADP + H+ + Phosphate + UDP-N-acetylmuramoyl-L-alanyl-D-glutamate  (cytosol)
   Genes: WP_024344228.1

71. UDP-N-acetylmuramoyl-L-alanyl-D-glutamyl-meso-2,6-diaminopimelate synthetase, EC 6.3.2.13
   Meso-2,6-Diaminoheptanedioate + ATP + UDP-N-acetylmuramoyl-L-alanyl-D-glutamate -> ADP + H+ + Phosphate + UDP-N-acetylmuramoyl-L-alanyl-D-gamma-glutamyl-meso-2,6-diaminopimelate  (cytosol)
   Genes: WP_045797642.1 or WP_099046263.1

72. Alpha-D-glucose cytidylyltransferase, EC 2.7.7.33
   CTP + D-Glucose 1-phosphate + H+ <-> Diphosphate + CDP-glucose  (cytosol)

73. CDP glucose 4 6 dehydratase, EC 4.2.1.45
   CDP-glucose -> H2O + CDP-4-dehydro-6-deoxy-D-glucose  (cytosol)

74. CDP 4 dehydro 6 deoxyglucose reductase
   H+ + NADH + CDP-4-dehydro-6-deoxy-D-glucose -> H2O + NAD+ + CDP-4-dehydro-3-6-dideoxy-D-glucose  (cytosol)

75. CDP abequose synthase
   H+ + NADH + CDP-4-dehydro-3-6-dideoxy-D-glucose -> NAD+ + CDP-abequose  (cytosol)

76. Abequosyl transferase
   CDP-abequose + Undecaprenyl diphosphate galactose-rhamnose-mannose -> CDP + H+ + Undecaprenyl diphosphate galactose-rhamnose-mannose-abequose  (cytosol)

77. O-antigen Acetyl-Transferase
   Acetyl-CoA + Undecaprenyl diphosphate galactose-rhamnose-mannose-abequose -> CoA + Undecaprenyl diphosphate galactose-rhamnose-mannose-abequose-acetyl  (cytosol)

78. Glucose-1-phosphate thymidylyltransferase, EC 2.7.7.24
   DTTP + D-Glucose 1-phosphate + H+ -> DTDPglucose + Diphosphate  (cytosol)
   Genes: rfbA or WP_045797781.1

79. DTDPglucose 4,6-dehydratase, EC 4.2.1.46
   DTDPglucose -> DTDP-4-dehydro-6-deoxy-D-glucose + H2O  (cytosol)
   Genes: rfbB

80. DTDP-4-dehydrorhamnose 3,5-epimerase, EC 5.1.3.13
   DTDP-4-dehydro-6-deoxy-D-glucose -> DTDP-4-dehydro-6-deoxy-L-mannose  (cytosol)
   Genes: ACN0NP_RS08310

81. DTDP-4-dehydrorhamnose reductase, EC 1.1.1.133
   DTDP-4-dehydro-6-deoxy-L-mannose + H+ + NADPH -> DTDP-L-rhamnose + NADP+  (cytosol)
   Genes: WP_024344189.1

82. Rhamnosyl transferase
   DTDP-L-rhamnose + Undecaprenyl diphosphate galactose -> DTDP + H+ + Undecaprenyl diphosphate galactose-rhamnose  (cytosol)

83. Mannosyl transferase
   GDP-D-mannose + Undecaprenyl diphosphate galactose-rhamnose -> GDP + H+ + Undecaprenyl diphosphate galactose-rhamnose-mannose  (cytosol)

84. UTP-glucose-1-phosphate uridylyltransferase (irreversible), EC 2.7.7.9
   D-Glucose 1-phosphate + H+ + UTP -> Diphosphate + UDPglucose  (cytosol)
   Genes: WP_045798411.1

85. UDPglucose 6-dehydrogenase, EC 1.1.1.22
   H2O + 2 NAD+ + UDPglucose -> 3 H+ + 2 NADH + UDP-D-glucuronate  (cytosol)
   Genes: WP_045798001.1

86. Glutamate racemase, EC 5.1.1.3
   D-Glutamate <-> L-Glutamate  (cytosol)
   Genes: racE

87. Mannose-1-phosphate guanylyltransferase (GDP), EC 2.7.7.22
   GDP + H+ + D-Mannose 1-phosphate -> GDP-D-mannose + Phosphate  (cytosol)

88. Murein D,D-carboxypeptidase (murein5p3p) (periplasm), EC 3.4.16.4
   H2O + Two linked disacharide pentapeptide and tripeptide murein units (uncrosslinked, middle of chain) -> D-Alanine + Two linked disacharide tetrapeptide and tripeptide murein units (uncrosslinked, middle of chain)  (extracellular space)
   Genes: WP_045798223.1

89. Myo-inositol 1-phosphatase, EC 3.1.3.25
   H2O + 1D-myo-Inositol 1-phosphate -> Myo-Inositol + Phosphate  (cytosol)
   Genes: WP_045797890.1

90. Murein polymerizing transglycosylase
   2 Undecaprenyl-diphospho-N-acetylmuramoyl-(N-acetylglucosamine)-L-ala-D-glu-meso-2,6-diaminopimeloyl-D-ala-D-ala -> 2 H+ + Two linked disacharide pentapeptide murein units (uncrosslinked, middle of chain) + 2 Undecaprenyl diphosphate  (extracellular space)
   Genes: WP_045798307.1

91. Murein crosslinking transpeptidase 1A:(A2pm->D-ala) (periplasm)
   Two linked disacharide pentapeptide murein units (uncrosslinked, middle of chain) -> D-Alanine + Two disacharide linked murein units, pentapeptide crosslinked tetrapeptide (A2pm->D-ala) (middle of chain)  (extracellular space)
   Genes: WP_045798307.1

92. Murein D,D-carboxypeptidase (murein5px4p) (periplasm), EC 3.4.16.4
   H2O + Two disacharide linked murein units, pentapeptide crosslinked tetrapeptide (A2pm->D-ala) (middle of chain) -> D-Alanine + Two disacharide linked murein units, tetrapeptide corsslinked tetrapeptide (A2pm->D-ala) (middle of chain)  (extracellular space)
   Genes: WP_045798223.1

93. Murein crosslinking transpeptidase 1B:(A2pm->A2pm) (periplasm)
   Two linked disacharide pentapeptide murein units (uncrosslinked, middle of chain) -> D-Alanyl-D-alanine + Two disacharide linked murein units, pentapeptide corsslinked tripeptide (A2pm->A2pm) (middle of chain)  (extracellular space)
   Genes: WP_045798307.1

94. Murein D,D-carboxypeptidase (murein5p5p) (periplasm), EC 3.4.16.4
   H2O + Two linked disacharide pentapeptide murein units (uncrosslinked, middle of chain) -> D-Alanine + Two linked disacharide pentapeptide and tetrapeptide murein units (uncrosslinked, middle of chain)  (extracellular space)
   Genes: WP_045798223.1

95. Murein D,D-carboxypeptidase (murein5p4p) (periplasm), EC 3.4.16.4
   H2O + Two linked disacharide pentapeptide and tetrapeptide murein units (uncrosslinked, middle of chain) -> D-Alanine + Two linked disacharide tetrapeptide murein units (uncrosslinked, middle of chain)  (extracellular space)
   Genes: WP_045798223.1

96. Murein polymerizing transglycosylase 2 (three linked units)
   Two linked disacharide pentapeptide murein units (uncrosslinked, middle of chain) + Undecaprenyl-diphospho-N-acetylmuramoyl-(N-acetylglucosamine)-L-ala-D-glu-meso-2,6-diaminopimeloyl-D-ala-D-ala -> H+ + Three linked disacharide pentapeptide murein units (uncrosslinked, middle of chain) + Undecaprenyl diphosphate  (extracellular space)
   Genes: WP_045798307.1

97. Murein crosslinking transpeptidase 1A:(A2pm->D-ala) (periplasm)
   Three linked disacharide pentapeptide murein units (uncrosslinked, middle of chain) -> 2 D-Alanine + Three disacharide linked murein units (pentapeptide crosslinked tetrapeptide (A2pm->D-ala) tetrapeptide corsslinked tetrapeptide (A2pm->D-ala)) (middle of chain)  (extracellular space)
   Genes: WP_045798307.1

98. Murein D,D-carboxypeptidase (murein5px4px4p) (periplasm), EC 3.4.16.4
   H2O + Three disacharide linked murein units (pentapeptide crosslinked tetrapeptide (A2pm->D-ala) tetrapeptide corsslinked tetrapeptide (A2pm->D-ala)) (middle of chain) -> D-Alanine + Three disacharide linked murein units (tetrapeptide crosslinked tetrapeptide (A2pm->D-ala) & tetrapeptide corsslinked tetrapeptide (A2pm->D-ala)) (middle of chain)  (extracellular space)
   Genes: WP_045798223.1

99. Undecaprenyl-diphosphatase (periplasm)
   H2O + Undecaprenyl diphosphate -> H+ + Phosphate + Undecaprenyl phosphate  (extracellular space)
   Genes: WP_045798227.1

100. Phosphoglucosamine mutase, EC 5.4.2.10
   D-Glucosamine 1-phosphate <-> D-Glucosamine 6-phosphate  (cytosol)
   Genes: glmM

101. Undecaprenyl-diphosphatase
   H2O + Undecaprenyl diphosphate -> H+ + Phosphate + Undecaprenyl phosphate  (cytosol)
   Genes: WP_045798227.1

102. Undecaprenol-phosphate galactosephosphotransferase
   2 H+ + Undecaprenyl phosphate + UDPgalactose -> UMP + Undecaprenyl diphosphate galactose  (cytosol)